A KEGG organism pathway
Organism: Piliocolobus tephrosceles (Ugandan red Colobus) (Eukaryotes > Animals > Mammals > Primates) (part 1 of 14)
The steps and any description are KEGG's general ones. This genome's genes are matched to them by orthology.

Reaction sequence 1:
Step 1: Acetyl-[acyl-carrier protein] + Malonyl-[acyl-carrier protein] <=> Acetoacetyl-[acp]. Acetyl-[acyl-carrier protein] + Malonyl-[acyl-carrier protein] <=> Acetoacetyl-[acp] + CO2 + Acyl-carrier protein (R04355, EC 2.3.1.179, 2.3.1.85). Catalysed by fatty acid synthase, animal type: FASN (111527639); 3-oxoacyl-[acyl-carrier-protein] synthase II: OXSM (111539458).
Step 2: Acetoacetyl-[acp] <=> (3R)-3-Hydroxybutanoyl-[acyl-carrier protein]. (3R)-3-Hydroxybutanoyl-[acyl-carrier protein] + NADP+ <=> Acetoacetyl-[acp] + NADPH + H+ (R04533, EC 2.3.1.85, 1.1.1.-). Catalysed by fatty acid synthase, animal type: FASN; carbonyl reductase 4 / 3-oxoacyl-[acyl-carrier protein] reductase beta subunit: 111537906, CBR4 (111553776).
Step 3: (3R)-3-Hydroxybutanoyl-[acyl-carrier protein] <=> But-2-enoyl-[acyl-carrier protein]. (3R)-3-Hydroxybutanoyl-[acyl-carrier protein] <=> But-2-enoyl-[acyl-carrier protein] + H2O (R04428, EC 2.3.1.85, 4.2.1.-). Catalysed by fatty acid synthase, animal type: FASN; 3-hydroxyacyl-thioester dehydratase, animal type: HTD2 (111534122).
Step 4: But-2-enoyl-[acyl-carrier protein] <=> Butyryl-[acp]. Butyryl-[acp] + NADP+ <=> But-2-enoyl-[acyl-carrier protein] + NADPH + H+ (R04430, EC 2.3.1.85, 1.3.1.-). Catalysed by fatty acid synthase, animal type: FASN; mitochondrial enoyl-[acyl-carrier protein] reductase / trans-2-enoyl-CoA reductase: MECR (111547589).
Step 5: Butyryl-[acp] + Malonyl-[acyl-carrier protein] <=> 3-Oxohexanoyl-[acp]. Butyryl-[acp] + Malonyl-[acyl-carrier protein] <=> 3-Oxohexanoyl-[acp] + CO2 + Acyl-carrier protein (R04952, EC 2.3.1.179, 2.3.1.85). Catalysed by fatty acid synthase, animal type: FASN; 3-oxoacyl-[acyl-carrier-protein] synthase II: OXSM.
Step 6: 3-Oxohexanoyl-[acp] <=> (3R)-3-Hydroxyhexanoyl-[acyl-carrier protein]. (3R)-3-Hydroxyhexanoyl-[acyl-carrier protein] + NADP+ <=> 3-Oxohexanoyl-[acp] + NADPH + H+ (R04953, EC 2.3.1.85, 1.1.1.-). Catalysed by fatty acid synthase, animal type: FASN; carbonyl reductase 4 / 3-oxoacyl-[acyl-carrier protein] reductase beta subunit: 111537906, CBR4.
Step 7: (3R)-3-Hydroxyhexanoyl-[acyl-carrier protein] <=> trans-Hex-2-enoyl-[acp]. (3R)-3-Hydroxyhexanoyl-[acyl-carrier protein] <=> trans-Hex-2-enoyl-[acp] + H2O (R04954, EC 2.3.1.85, 4.2.1.-). Catalysed by fatty acid synthase, animal type: FASN; 3-hydroxyacyl-thioester dehydratase, animal type: HTD2.
Step 8: trans-Hex-2-enoyl-[acp] <=> Hexanoyl-[acp]. Hexanoyl-[acp] + NADP+ <=> trans-Hex-2-enoyl-[acp] + NADPH + H+ (R04956, EC 2.3.1.85, 1.3.1.-). Catalysed by fatty acid synthase, animal type: FASN; mitochondrial enoyl-[acyl-carrier protein] reductase / trans-2-enoyl-CoA reductase: MECR.
Step 9: Hexanoyl-[acp] + Malonyl-[acyl-carrier protein] <=> 3-Oxooctanoyl-[acp]. Hexanoyl-[acp] + Malonyl-[acyl-carrier protein] <=> 3-Oxooctanoyl-[acp] + CO2 + Acyl-carrier protein (R04957, EC 2.3.1.179, 2.3.1.85). Catalysed by fatty acid synthase, animal type: FASN; 3-oxoacyl-[acyl-carrier-protein] synthase II: OXSM.
Step 10: 3-Oxooctanoyl-[acp] <=> (3R)-3-Hydroxyoctanoyl-[acyl-carrier protein]. (3R)-3-Hydroxyoctanoyl-[acyl-carrier protein] + NADP+ <=> 3-Oxooctanoyl-[acp] + NADPH + H+ (R04536, EC 2.3.1.85, 1.1.1.-). Catalysed by fatty acid synthase, animal type: FASN; carbonyl reductase 4 / 3-oxoacyl-[acyl-carrier protein] reductase beta subunit: 111537906, CBR4.
Step 11: (3R)-3-Hydroxyoctanoyl-[acyl-carrier protein] <=> trans-Oct-2-enoyl-[acp]. (3R)-3-Hydroxyoctanoyl-[acyl-carrier protein] <=> trans-Oct-2-enoyl-[acp] + H2O (R04537, EC 2.3.1.85, 4.2.1.-). Catalysed by fatty acid synthase, animal type: FASN; 3-hydroxyacyl-thioester dehydratase, animal type: HTD2.
Step 12: trans-Oct-2-enoyl-[acp] <=> Octanoyl-[acp]. Octanoyl-[acp] + NADP+ <=> trans-Oct-2-enoyl-[acp] + NADPH + H+ (R04959, EC 2.3.1.85, 1.3.1.-). Catalysed by fatty acid synthase, animal type: FASN; mitochondrial enoyl-[acyl-carrier protein] reductase / trans-2-enoyl-CoA reductase: MECR.
Step 13: Octanoyl-[acp] + Malonyl-[acyl-carrier protein] <=> 3-Oxodecanoyl-[acp]. Octanoyl-[acp] + Malonyl-[acyl-carrier protein] <=> 3-Oxodecanoyl-[acp] + CO2 + Acyl-carrier protein (R04960, EC 2.3.1.179, 2.3.1.85). Catalysed by fatty acid synthase, animal type: FASN; 3-oxoacyl-[acyl-carrier-protein] synthase II: OXSM.
Step 14: 3-Oxodecanoyl-[acp] <=> (3R)-3-Hydroxydecanoyl-[acyl-carrier protein]. (3R)-3-Hydroxydecanoyl-[acyl-carrier protein] + NADP+ <=> 3-Oxodecanoyl-[acp] + NADPH (R04534, EC 2.3.1.85, 1.1.1.-). Catalysed by fatty acid synthase, animal type: FASN; carbonyl reductase 4 / 3-oxoacyl-[acyl-carrier protein] reductase beta subunit: 111537906, CBR4.
Step 15: (3R)-3-Hydroxydecanoyl-[acyl-carrier protein] <=> trans-Dec-2-enoyl-[acp]. (3R)-3-Hydroxydecanoyl-[acyl-carrier protein] <=> trans-Dec-2-enoyl-[acp] + H2O (R04535, EC 2.3.1.85, 4.2.1.-). Catalysed by fatty acid synthase, animal type: FASN; 3-hydroxyacyl-thioester dehydratase, animal type: HTD2.
Step 16: trans-Dec-2-enoyl-[acp] <=> Decanoyl-[acp]. Decanoyl-[acp] + NADP+ <=> trans-Dec-2-enoyl-[acp] + NADPH + H+ (R04962, EC 2.3.1.85, 1.3.1.-). Catalysed by fatty acid synthase, animal type: FASN; mitochondrial enoyl-[acyl-carrier protein] reductase / trans-2-enoyl-CoA reductase: MECR.
Step 17: Decanoyl-[acp] + Malonyl-[acyl-carrier protein] <=> 3-Oxododecanoyl-[acp]. Decanoyl-[acp] + Malonyl-[acyl-carrier protein] <=> 3-Oxododecanoyl-[acp] + CO2 + Acyl-carrier protein (R04963, EC 2.3.1.179, 2.3.1.85). Catalysed by fatty acid synthase, animal type: FASN; 3-oxoacyl-[acyl-carrier-protein] synthase II: OXSM.
Step 18: 3-Oxododecanoyl-[acp] <=> (3R)-3-Hydroxydodecanoyl-[acyl-carrier protein]. (3R)-3-Hydroxydodecanoyl-[acyl-carrier protein] + NADP+ <=> 3-Oxododecanoyl-[acp] + NADPH + H+ (R04964, EC 2.3.1.85, 1.1.1.-). Catalysed by fatty acid synthase, animal type: FASN; carbonyl reductase 4 / 3-oxoacyl-[acyl-carrier protein] reductase beta subunit: 111537906, CBR4.
Step 19: (3R)-3-Hydroxydodecanoyl-[acyl-carrier protein] <=> trans-Dodec-2-enoyl-[acp]. (3R)-3-Hydroxydodecanoyl-[acyl-carrier protein] <=> trans-Dodec-2-enoyl-[acp] + H2O (R04965, EC 2.3.1.85, 4.2.1.-). Catalysed by fatty acid synthase, animal type: FASN; 3-hydroxyacyl-thioester dehydratase, animal type: HTD2.
Step 20: trans-Dodec-2-enoyl-[acp] <=> Dodecanoyl-[acyl-carrier protein]. Dodecanoyl-[acyl-carrier protein] + NADP+ <=> trans-Dodec-2-enoyl-[acp] + NADPH + H+ (R04725, EC 2.3.1.85, 1.3.1.-). Catalysed by fatty acid synthase, animal type: FASN; mitochondrial enoyl-[acyl-carrier protein] reductase / trans-2-enoyl-CoA reductase: MECR.
Step 21: Dodecanoyl-[acyl-carrier protein] + Malonyl-[acyl-carrier protein] <=> 3-Oxotetradecanoyl-[acp]. Dodecanoyl-[acyl-carrier protein] + Malonyl-[acyl-carrier protein] <=> 3-Oxotetradecanoyl-[acp] + CO2 + Acyl-carrier protein (R04726, EC 2.3.1.179, 2.3.1.85). Catalysed by fatty acid synthase, animal type: FASN; 3-oxoacyl-[acyl-carrier-protein] synthase II: OXSM.
Step 22: 3-Oxotetradecanoyl-[acp] <=> (3R)-3-Hydroxytetradecanoyl-[acyl-carrier protein]. (3R)-3-Hydroxytetradecanoyl-[acyl-carrier protein] + NADP+ <=> 3-Oxotetradecanoyl-[acp] + NADPH + H+ (R04566, EC 2.3.1.85, 1.1.1.-). Catalysed by fatty acid synthase, animal type: FASN; carbonyl reductase 4 / 3-oxoacyl-[acyl-carrier protein] reductase beta subunit: 111537906, CBR4.
Step 23: (3R)-3-Hydroxytetradecanoyl-[acyl-carrier protein] <=> trans-Tetradec-2-enoyl-[acp]. (3R)-3-Hydroxytetradecanoyl-[acyl-carrier protein] <=> trans-Tetradec-2-enoyl-[acp] + H2O (R04568, EC 2.3.1.85, 4.2.1.-). Catalysed by fatty acid synthase, animal type: FASN; 3-hydroxyacyl-thioester dehydratase, animal type: HTD2.
Step 24: trans-Tetradec-2-enoyl-[acp] <=> Tetradecanoyl-[acp]. Tetradecanoyl-[acp] + NADP+ <=> trans-Tetradec-2-enoyl-[acp] + NADPH + H+ (R04967, EC 2.3.1.85, 1.3.1.-). Catalysed by fatty acid synthase, animal type: FASN; mitochondrial enoyl-[acyl-carrier protein] reductase / trans-2-enoyl-CoA reductase: MECR.
Step 25: Tetradecanoyl-[acp] + Malonyl-[acyl-carrier protein] <=> 3-Oxohexadecanoyl-[acp]. Tetradecanoyl-[acp] + Malonyl-[acyl-carrier protein] <=> 3-Oxohexadecanoyl-[acp] + CO2 + Acyl-carrier protein (R04968, EC 2.3.1.179, 2.3.1.85). Catalysed by fatty acid synthase, animal type: FASN; 3-oxoacyl-[acyl-carrier-protein] synthase II: OXSM.
Step 26: 3-Oxohexadecanoyl-[acp] <=> (3R)-3-Hydroxypalmitoyl-[acyl-carrier protein]. (3R)-3-Hydroxypalmitoyl-[acyl-carrier protein] + NADP+ <=> 3-Oxohexadecanoyl-[acp] + NADPH + H+ (R04543, EC 2.3.1.85, 1.1.1.-). Catalysed by fatty acid synthase, animal type: FASN; carbonyl reductase 4 / 3-oxoacyl-[acyl-carrier protein] reductase beta subunit: 111537906, CBR4.
Step 27: (3R)-3-Hydroxypalmitoyl-[acyl-carrier protein] <=> trans-Hexadec-2-enoyl-[acp]. (3R)-3-Hydroxypalmitoyl-[acyl-carrier protein] <=> trans-Hexadec-2-enoyl-[acp] + H2O (R04544, EC 2.3.1.85, 4.2.1.-). Catalysed by fatty acid synthase, animal type: FASN; 3-hydroxyacyl-thioester dehydratase, animal type: HTD2.
Step 28: trans-Hexadec-2-enoyl-[acp] <=> Hexadecanoyl-[acp]. Hexadecanoyl-[acp] + NADP+ <=> trans-Hexadec-2-enoyl-[acp] + NADPH + H+ (R04970, EC 2.3.1.85, 1.3.1.-). Catalysed by fatty acid synthase, animal type: FASN; mitochondrial enoyl-[acyl-carrier protein] reductase / trans-2-enoyl-CoA reductase: MECR.

Reaction sequence 2:
Step 1: Palmitoyl-CoA <=> trans-Hexadec-2-enoyl-CoA. Palmitoyl-CoA + FAD <=> trans-Hexadec-2-enoyl-CoA + FADH2 (R01279, EC 1.3.3.6, 1.3.8.7, 1.3.8.8, 1.3.8.9). Catalysed by acyl-CoA oxidase: ACOX3 (111539103); acyl-CoA dehydrogenase: ACADM (111540788); long-chain-acyl-CoA dehydrogenase: ACADL (111545984); very long chain acyl-CoA dehydrogenase: ACADVL (111521283).
Step 2: trans-Hexadec-2-enoyl-CoA <=> (S)-3-Hydroxyhexadecanoyl-CoA. (S)-3-Hydroxyhexadecanoyl-CoA <=> trans-Hexadec-2-enoyl-CoA + H2O (R04738, EC 4.2.1.17). Catalysed by enoyl-CoA hydratase: ECHS1 (111522077); enoyl-CoA hydratase / 3-hydroxyacyl-CoA dehydrogenase / 3,2-trans-enoyl-CoA isomerase: EHHADH (111523217); enoyl-CoA hydratase / long-chain 3-hydroxyacyl-CoA dehydrogenase: HADHA (111554430).
Step 3: (S)-3-Hydroxyhexadecanoyl-CoA <=> 3-Oxopalmitoyl-CoA. (S)-3-Hydroxyhexadecanoyl-CoA + NAD+ <=> 3-Oxopalmitoyl-CoA + NADH + H+ (R04737, EC 1.1.1.211, 1.1.1.35). Catalysed by 3-hydroxyacyl-CoA dehydrogenase: HADH (111547879); enoyl-CoA hydratase / 3-hydroxyacyl-CoA dehydrogenase / 3,2-trans-enoyl-CoA isomerase: EHHADH; enoyl-CoA hydratase / long-chain 3-hydroxyacyl-CoA dehydrogenase: HADHA.
Step 4: 3-Oxopalmitoyl-CoA <=> Tetradecanoyl-CoA + Acetyl-CoA. Tetradecanoyl-CoA + Acetyl-CoA <=> CoA + 3-Oxopalmitoyl-CoA (R03991, EC 2.3.1.16). Catalysed by acetyl-CoA acyltransferase 2: ACAA2 (111539668); acetyl-CoA acyltransferase: HADHB (111554459); acetyl-CoA acyltransferase 1: ACAA1 (111523173).
Step 5: Tetradecanoyl-CoA <=> trans-Tetradec-2-enoyl-CoA. Tetradecanoyl-CoA + FAD <=> trans-Tetradec-2-enoyl-CoA + FADH2 (R03990, EC 1.3.3.6, 1.3.8.7, 1.3.8.8, 1.3.8.9). Catalysed by acyl-CoA oxidase: ACOX3; acyl-CoA dehydrogenase: ACADM; long-chain-acyl-CoA dehydrogenase: ACADL; very long chain acyl-CoA dehydrogenase: ACADVL.
Step 6: trans-Tetradec-2-enoyl-CoA <=> (S)-3-Hydroxytetradecanoyl-CoA. (S)-3-Hydroxytetradecanoyl-CoA <=> trans-Tetradec-2-enoyl-CoA + H2O (R04740, EC 4.2.1.17). Catalysed by enoyl-CoA hydratase: ECHS1; enoyl-CoA hydratase / 3-hydroxyacyl-CoA dehydrogenase / 3,2-trans-enoyl-CoA isomerase: EHHADH; enoyl-CoA hydratase / long-chain 3-hydroxyacyl-CoA dehydrogenase: HADHA.
Step 7: (S)-3-Hydroxytetradecanoyl-CoA <=> 3-Oxotetradecanoyl-CoA. (S)-3-Hydroxytetradecanoyl-CoA + NAD+ <=> 3-Oxotetradecanoyl-CoA + NADH (R04739, EC 1.1.1.211, 1.1.1.35). Catalysed by 3-hydroxyacyl-CoA dehydrogenase: HADH; enoyl-CoA hydratase / 3-hydroxyacyl-CoA dehydrogenase / 3,2-trans-enoyl-CoA isomerase: EHHADH; enoyl-CoA hydratase / long-chain 3-hydroxyacyl-CoA dehydrogenase: HADHA.
Step 8: 3-Oxotetradecanoyl-CoA <=> Lauroyl-CoA + Acetyl-CoA. Lauroyl-CoA + Acetyl-CoA <=> CoA + 3-Oxotetradecanoyl-CoA (R03858, EC 2.3.1.16). Catalysed by acetyl-CoA acyltransferase 2: ACAA2; acetyl-CoA acyltransferase: HADHB; acetyl-CoA acyltransferase 1: ACAA1.
Step 9: Lauroyl-CoA <=> 2-trans-Dodecenoyl-CoA. Lauroyl-CoA + FAD <=> 2-trans-Dodecenoyl-CoA + FADH2 (R03857, EC 1.3.3.6, 1.3.8.7, 1.3.8.8). Catalysed by acyl-CoA oxidase: ACOX3; acyl-CoA dehydrogenase: ACADM; long-chain-acyl-CoA dehydrogenase: ACADL.
Step 10: 2-trans-Dodecenoyl-CoA <=> (S)-3-Hydroxydodecanoyl-CoA. (S)-3-Hydroxydodecanoyl-CoA <=> 2-trans-Dodecenoyl-CoA + H2O (R04170, EC 4.2.1.17). Catalysed by enoyl-CoA hydratase: ECHS1; enoyl-CoA hydratase / 3-hydroxyacyl-CoA dehydrogenase / 3,2-trans-enoyl-CoA isomerase: EHHADH; enoyl-CoA hydratase / long-chain 3-hydroxyacyl-CoA dehydrogenase: HADHA.
Step 11: (S)-3-Hydroxydodecanoyl-CoA <=> 3-Oxododecanoyl-CoA. (S)-3-Hydroxydodecanoyl-CoA + NAD+ <=> 3-Oxododecanoyl-CoA + NADH + H+ (R04741, EC 1.1.1.211, 1.1.1.35). Catalysed by 3-hydroxyacyl-CoA dehydrogenase: HADH; enoyl-CoA hydratase / 3-hydroxyacyl-CoA dehydrogenase / 3,2-trans-enoyl-CoA isomerase: EHHADH; enoyl-CoA hydratase / long-chain 3-hydroxyacyl-CoA dehydrogenase: HADHA.
Step 12: 3-Oxododecanoyl-CoA <=> Decanoyl-CoA + Acetyl-CoA. Decanoyl-CoA + Acetyl-CoA <=> CoA + 3-Oxododecanoyl-CoA (R04742, EC 2.3.1.16). Catalysed by acetyl-CoA acyltransferase 2: ACAA2; acetyl-CoA acyltransferase: HADHB; acetyl-CoA acyltransferase 1: ACAA1.
Step 13: Decanoyl-CoA <=> trans-Dec-2-enoyl-CoA. Decanoyl-CoA + FAD <=> trans-Dec-2-enoyl-CoA + FADH2 (R04754, EC 1.3.3.6, 1.3.8.7, 1.3.8.8). Catalysed by acyl-CoA oxidase: ACOX3; acyl-CoA dehydrogenase: ACADM; long-chain-acyl-CoA dehydrogenase: ACADL.
Step 14: trans-Dec-2-enoyl-CoA <=> (S)-Hydroxydecanoyl-CoA. (S)-Hydroxydecanoyl-CoA <=> trans-Dec-2-enoyl-CoA + H2O (R04744, EC 4.2.1.17). Catalysed by enoyl-CoA hydratase: ECHS1; enoyl-CoA hydratase / 3-hydroxyacyl-CoA dehydrogenase / 3,2-trans-enoyl-CoA isomerase: EHHADH; enoyl-CoA hydratase / long-chain 3-hydroxyacyl-CoA dehydrogenase: HADHA.
Step 15: (S)-Hydroxydecanoyl-CoA <=> 3-Oxodecanoyl-CoA. (S)-Hydroxydecanoyl-CoA + NAD+ <=> 3-Oxodecanoyl-CoA + NADH + H+ (R04743, EC 1.1.1.211, 1.1.1.35). Catalysed by 3-hydroxyacyl-CoA dehydrogenase: HADH; enoyl-CoA hydratase / 3-hydroxyacyl-CoA dehydrogenase / 3,2-trans-enoyl-CoA isomerase: EHHADH; enoyl-CoA hydratase / long-chain 3-hydroxyacyl-CoA dehydrogenase: HADHA.
Step 16: 3-Oxodecanoyl-CoA <=> Octanoyl-CoA + Acetyl-CoA. Octanoyl-CoA + Acetyl-CoA <=> CoA + 3-Oxodecanoyl-CoA (R03778, EC 2.3.1.16). Catalysed by acetyl-CoA acyltransferase 2: ACAA2; acetyl-CoA acyltransferase: HADHB; acetyl-CoA acyltransferase 1: ACAA1.
Step 17: Octanoyl-CoA <=> trans-Oct-2-enoyl-CoA. Octanoyl-CoA + FAD <=> trans-Oct-2-enoyl-CoA + FADH2 (R03777, EC 1.3.3.6, 1.3.8.7, 1.3.8.8). Catalysed by acyl-CoA oxidase: ACOX3; acyl-CoA dehydrogenase: ACADM; long-chain-acyl-CoA dehydrogenase: ACADL.
Step 18: trans-Oct-2-enoyl-CoA <=> (S)-3-Hydroxyoctanoyl-CoA. (S)-3-Hydroxyoctanoyl-CoA <=> trans-Oct-2-enoyl-CoA + H2O (R04746, EC 4.2.1.17). Catalysed by enoyl-CoA hydratase: ECHS1; enoyl-CoA hydratase / 3-hydroxyacyl-CoA dehydrogenase / 3,2-trans-enoyl-CoA isomerase: EHHADH; enoyl-CoA hydratase / long-chain 3-hydroxyacyl-CoA dehydrogenase: HADHA.
Step 19: (S)-3-Hydroxyoctanoyl-CoA <=> 3-Oxooctanoyl-CoA. (S)-3-Hydroxyoctanoyl-CoA + NAD+ <=> 3-Oxooctanoyl-CoA + NADH + H+ (R04745, EC 1.1.1.211, 1.1.1.35). Catalysed by 3-hydroxyacyl-CoA dehydrogenase: HADH; enoyl-CoA hydratase / 3-hydroxyacyl-CoA dehydrogenase / 3,2-trans-enoyl-CoA isomerase: EHHADH; enoyl-CoA hydratase / long-chain 3-hydroxyacyl-CoA dehydrogenase: HADHA.
Step 20: 3-Oxooctanoyl-CoA <=> Hexanoyl-CoA + Acetyl-CoA. Hexanoyl-CoA + Acetyl-CoA <=> CoA + 3-Oxooctanoyl-CoA (R04747, EC 2.3.1.16). Catalysed by acetyl-CoA acyltransferase 2: ACAA2; acetyl-CoA acyltransferase: HADHB; acetyl-CoA acyltransferase 1: ACAA1.
Step 21: Hexanoyl-CoA <=> trans-Hex-2-enoyl-CoA. Hexanoyl-CoA + FAD <=> trans-Hex-2-enoyl-CoA + FADH2 (R04751, EC 1.3.3.6, 1.3.8.1, 1.3.8.5, 1.3.8.7, 1.3.8.8). Catalysed by acyl-CoA oxidase: ACOX3; butyryl-CoA dehydrogenase: ACADS (111537809); acyl-CoA dehydrogenase: ACADM; long-chain-acyl-CoA dehydrogenase: ACADL; short-chain 2-methylacyl-CoA dehydrogenase: ACADSB (111550816).
Step 22: trans-Hex-2-enoyl-CoA <=> (S)-Hydroxyhexanoyl-CoA. (S)-Hydroxyhexanoyl-CoA <=> trans-Hex-2-enoyl-CoA + H2O (R04749, EC 4.2.1.17). Catalysed by enoyl-CoA hydratase: ECHS1; enoyl-CoA hydratase / 3-hydroxyacyl-CoA dehydrogenase / 3,2-trans-enoyl-CoA isomerase: EHHADH; enoyl-CoA hydratase / long-chain 3-hydroxyacyl-CoA dehydrogenase: HADHA.
Step 23: (S)-Hydroxyhexanoyl-CoA <=> 3-Oxohexanoyl-CoA. (S)-Hydroxyhexanoyl-CoA + NAD+ <=> 3-Oxohexanoyl-CoA + NADH + H+ (R04748, EC 1.1.1.211, 1.1.1.35). Catalysed by 3-hydroxyacyl-CoA dehydrogenase: HADH; enoyl-CoA hydratase / 3-hydroxyacyl-CoA dehydrogenase / 3,2-trans-enoyl-CoA isomerase: EHHADH; enoyl-CoA hydratase / long-chain 3-hydroxyacyl-CoA dehydrogenase: HADHA.
Step 24: 3-Oxohexanoyl-CoA <=> Butanoyl-CoA + Acetyl-CoA. Acetyl-CoA + Butanoyl-CoA <=> CoA + 3-Oxohexanoyl-CoA (R01177, EC 2.3.1.16, 2.3.1.9). Catalysed by acetyl-CoA C-acetyltransferase: ACAT1 (111540101), ACAT2 (111547337); acetyl-CoA acyltransferase 2: ACAA2; acetyl-CoA acyltransferase: HADHB; acetyl-CoA acyltransferase 1: ACAA1.
Step 25: Butanoyl-CoA <=> Crotonoyl-CoA. Butanoyl-CoA + FAD <=> FADH2 + Crotonoyl-CoA (R01175, EC 1.3.3.6, 1.3.8.1, 1.3.8.7). Catalysed by acyl-CoA oxidase: ACOX3; butyryl-CoA dehydrogenase: ACADS; acyl-CoA dehydrogenase: ACADM; short-chain 2-methylacyl-CoA dehydrogenase: ACADSB.
Step 26: Crotonoyl-CoA <=> (S)-3-Hydroxybutanoyl-CoA. (S)-3-Hydroxybutanoyl-CoA <=> Crotonoyl-CoA + H2O (R03026, EC 4.2.1.17). Catalysed by enoyl-CoA hydratase: ECHS1; enoyl-CoA hydratase / 3-hydroxyacyl-CoA dehydrogenase / 3,2-trans-enoyl-CoA isomerase: EHHADH; enoyl-CoA hydratase / long-chain 3-hydroxyacyl-CoA dehydrogenase: HADHA.
Step 27: (S)-3-Hydroxybutanoyl-CoA <=> Acetoacetyl-CoA. (S)-3-Hydroxybutanoyl-CoA + NAD+ <=> Acetoacetyl-CoA + NADH + H+ (R01975, EC 1.1.1.35). Catalysed by 3-hydroxyacyl-CoA dehydrogenase: HADH; enoyl-CoA hydratase / 3-hydroxyacyl-CoA dehydrogenase / 3,2-trans-enoyl-CoA isomerase: EHHADH.
Step 28: Acetoacetyl-CoA <=> Acetyl-CoA. 2 Acetyl-CoA <=> CoA + Acetoacetyl-CoA (R00238, EC 2.3.1.16, 2.3.1.9). Catalysed by acetyl-CoA C-acetyltransferase: ACAT1, ACAT2; acetyl-CoA acyltransferase 2: ACAA2; acetyl-CoA acyltransferase: HADHB; acetyl-CoA acyltransferase 1: ACAA1.

Reaction sequence 3:
Step 1: Acyl-CoA + Acetyl-CoA => 3-Oxoacyl-CoA. Acyl-CoA + Acetyl-CoA <=> CoA + 3-Oxoacyl-CoA (R00391, EC 2.3.1.16). Catalysed by acetyl-CoA acyltransferase 2: ACAA2; acetyl-CoA acyltransferase: HADHB.
Step 2: 3-Oxoacyl-CoA => (3S)-3-Hydroxyacyl-CoA. (3S)-3-Hydroxyacyl-CoA + NAD+ <=> 3-Oxoacyl-CoA + NADH + H+ (R01778, EC 1.1.1.211, 1.1.1.35). Catalysed by 3-hydroxyacyl-CoA dehydrogenase: HADH; enoyl-CoA hydratase / long-chain 3-hydroxyacyl-CoA dehydrogenase: HADHA.
Step 3: (3S)-3-Hydroxyacyl-CoA => trans-2,3-Dehydroacyl-CoA. (3S)-3-Hydroxyacyl-CoA <=> trans-2,3-Dehydroacyl-CoA + H2O (R02685, EC 4.2.1.17). Catalysed by enoyl-CoA hydratase: ECHS1; enoyl-CoA hydratase / long-chain 3-hydroxyacyl-CoA dehydrogenase: HADHA.
Step 4: trans-2,3-Dehydroacyl-CoA => Acyl-CoA. Acyl-CoA + NADP+ <=> trans-2,3-Dehydroacyl-CoA + NADPH + H+ (R07162, EC 1.3.1.38). Catalysed by mitochondrial enoyl-[acyl-carrier protein] reductase / trans-2-enoyl-CoA reductase: MECR.
Step 5: From the substrate of step 1: Butanoyl-CoA + Acetyl-CoA <=> 3-Oxohexanoyl-CoA. Reaction R01177 (ACAT1, ACAT2, ACAA2, HADHB, ACAA1), as in step 24 of reaction sequence 2.
Step 6: 3-Oxohexanoyl-CoA <=> (S)-Hydroxyhexanoyl-CoA. Reaction R04748 (HADH, EHHADH, HADHA), as in step 23 of reaction sequence 2.
Step 7: (S)-Hydroxyhexanoyl-CoA <=> trans-Hex-2-enoyl-CoA. Reaction R04749 (ECHS1, EHHADH, HADHA), as in step 22 of reaction sequence 2.
Step 8: trans-Hex-2-enoyl-CoA <=> Hexanoyl-CoA. trans-Hex-2-enoyl-CoA + NADPH + H+ <=> Hexanoyl-CoA + NADP+ (R06985, EC 1.3.1.38). Catalysed by mitochondrial enoyl-[acyl-carrier protein] reductase / trans-2-enoyl-CoA reductase: MECR.
Step 9: Hexanoyl-CoA + Acetyl-CoA <=> 3-Oxooctanoyl-CoA. Reaction R04747 (ACAA2, HADHB, ACAA1), as in step 20 of reaction sequence 2.
Step 10: 3-Oxooctanoyl-CoA <=> (S)-3-Hydroxyoctanoyl-CoA. Reaction R04745 (HADH, EHHADH, HADHA), as in step 19 of reaction sequence 2.
Step 11: (S)-3-Hydroxyoctanoyl-CoA <=> trans-Oct-2-enoyl-CoA. Reaction R04746 (ECHS1, EHHADH, HADHA), as in step 18 of reaction sequence 2.
Step 12: trans-Oct-2-enoyl-CoA <=> Octanoyl-CoA. Octanoyl-CoA + NADP+ <=> trans-Oct-2-enoyl-CoA + NADPH + H+ (R03776, EC 1.3.1.38). Catalysed by mitochondrial enoyl-[acyl-carrier protein] reductase / trans-2-enoyl-CoA reductase: MECR.
Step 13: Octanoyl-CoA + Acetyl-CoA <=> 3-Oxodecanoyl-CoA. Reaction R03778 (ACAA2, HADHB, ACAA1), as in step 16 of reaction sequence 2.
Step 14: 3-Oxodecanoyl-CoA <=> (S)-Hydroxydecanoyl-CoA. Reaction R04743 (HADH, EHHADH, HADHA), as in step 15 of reaction sequence 2.
Step 15: (S)-Hydroxydecanoyl-CoA <=> trans-Dec-2-enoyl-CoA. Reaction R04744 (ECHS1, EHHADH, HADHA), as in step 14 of reaction sequence 2.
Step 16: trans-Dec-2-enoyl-CoA <=> Decanoyl-CoA. Decanoyl-CoA + NADP+ <=> trans-Dec-2-enoyl-CoA + NADPH + H+ (R04753, EC 1.3.1.38). Catalysed by mitochondrial enoyl-[acyl-carrier protein] reductase / trans-2-enoyl-CoA reductase: MECR.
Step 17: Decanoyl-CoA + Acetyl-CoA <=> 3-Oxododecanoyl-CoA. Reaction R04742 (ACAA2, HADHB, ACAA1), as in step 12 of reaction sequence 2.
Step 18: 3-Oxododecanoyl-CoA <=> (S)-3-Hydroxydodecanoyl-CoA. Reaction R04741 (HADH, EHHADH, HADHA), as in step 11 of reaction sequence 2.
Step 19: (S)-3-Hydroxydodecanoyl-CoA <=> 2-trans-Dodecenoyl-CoA. Reaction R04170 (ECHS1, EHHADH, HADHA), as in step 10 of reaction sequence 2.
Step 20: 2-trans-Dodecenoyl-CoA <=> Lauroyl-CoA. Lauroyl-CoA + NADP+ <=> 2-trans-Dodecenoyl-CoA + NADPH + H+ (R03856, EC 1.3.1.38). Catalysed by mitochondrial enoyl-[acyl-carrier protein] reductase / trans-2-enoyl-CoA reductase: MECR.
Step 21: Lauroyl-CoA + Acetyl-CoA <=> 3-Oxotetradecanoyl-CoA. Reaction R03858 (ACAA2, HADHB, ACAA1), as in step 8 of reaction sequence 2.
Step 22: 3-Oxotetradecanoyl-CoA <=> (S)-3-Hydroxytetradecanoyl-CoA. Reaction R04739 (HADH, EHHADH, HADHA), as in step 7 of reaction sequence 2.
Step 23: (S)-3-Hydroxytetradecanoyl-CoA <=> trans-Tetradec-2-enoyl-CoA. Reaction R04740 (ECHS1, EHHADH, HADHA), as in step 6 of reaction sequence 2.
Step 24: trans-Tetradec-2-enoyl-CoA <=> Tetradecanoyl-CoA. Tetradecanoyl-CoA + NADP+ <=> trans-Tetradec-2-enoyl-CoA + NADPH + H+ (R03989, EC 1.3.1.38). Catalysed by mitochondrial enoyl-[acyl-carrier protein] reductase / trans-2-enoyl-CoA reductase: MECR.
Step 25: Tetradecanoyl-CoA + Acetyl-CoA <=> 3-Oxopalmitoyl-CoA. Reaction R03991 (ACAA2, HADHB, ACAA1), as in step 4 of reaction sequence 2.
Step 26: 3-Oxopalmitoyl-CoA <=> (S)-3-Hydroxyhexadecanoyl-CoA. Reaction R04737 (HADH, EHHADH, HADHA), as in step 3 of reaction sequence 2.
Step 27: (S)-3-Hydroxyhexadecanoyl-CoA <=> trans-Hexadec-2-enoyl-CoA. Reaction R04738 (ECHS1, EHHADH, HADHA), as in step 2 of reaction sequence 2.
Step 28: trans-Hexadec-2-enoyl-CoA <=> Palmitoyl-CoA. Palmitoyl-CoA + NADP+ <=> trans-Hexadec-2-enoyl-CoA + NADPH + H+ (R01278, EC 1.3.1.38). Catalysed by mitochondrial enoyl-[acyl-carrier protein] reductase / trans-2-enoyl-CoA reductase: MECR.

Reaction sequence 4:
Step 1: trans,trans-Farnesyl diphosphate <=> Presqualene diphosphate. 2 trans,trans-Farnesyl diphosphate <=> Diphosphate + Presqualene diphosphate (R00702, EC 2.5.1.21). Catalysed by farnesyl-diphosphate farnesyltransferase: FDFT1 (111551352).
Step 2: Presqualene diphosphate <=> Squalene. Presqualene diphosphate + NADPH + H+ <=> Diphosphate + Squalene + NADP+ (R02872, EC 2.5.1.21). Catalysed by farnesyl-diphosphate farnesyltransferase: FDFT1.
Step 3: Squalene <=> (S)-2,3-Epoxysqualene. Squalene + Oxygen + [Reduced NADPH---hemoprotein reductase] <=> (S)-2,3-Epoxysqualene + [Oxidized NADPH---hemoprotein reductase] + H2O (R02874, EC 1.14.14.17). Catalysed by squalene monooxygenase: SQLE (111550671).
Step 4: (S)-2,3-Epoxysqualene <=> Lanosterol (R03199, EC 5.4.99.7). Catalysed by lanosterol synthase: LSS (111527943).
Step 5: Lanosterol <=> 4,4-Dimethyl-5alpha-cholesta-8,14,24-trien-3beta-ol. Lanosterol + 3 [Reduced NADPH---hemoprotein reductase] + 3 Oxygen <=> 4,4-Dimethyl-5alpha-cholesta-8,14,24-trien-3beta-ol + Formate + 3 [Oxidized NADPH---hemoprotein reductase] + 4 H2O (R05640, EC 1.14.14.154). Catalysed by sterol 14alpha-demethylase: CYP51A1 (111552471).
Step 6: 4,4-Dimethyl-5alpha-cholesta-8,14,24-trien-3beta-ol <=> 14-Demethyllanosterol. 14-Demethyllanosterol + NADP+ <=> 4,4-Dimethyl-5alpha-cholesta-8,14,24-trien-3beta-ol + NADPH + H+ (R05639, EC 1.3.1.70). Catalysed by Delta14-sterol reductase: TM7SF2 (111522385); Delta14-sterol reductase (lamin-B receptor): LBR (111537085).
Step 7: 14-Demethyllanosterol <=> 4alpha-Methylzymosterol-4-carboxylate. 14-Demethyllanosterol + 6 Ferrocytochrome b5 + 3 Oxygen + 6 H+ <=> 4alpha-Methylzymosterol-4-carboxylate + 6 Ferricytochrome b5 + 4 H2O (R07509, EC 1.14.18.9). Catalysed by methylsterol monooxygenase: MSMO1 (111553617).
Step 8: 4alpha-Methylzymosterol-4-carboxylate <=> 3-Keto-4-methylzymosterol. 4alpha-Methylzymosterol-4-carboxylate + NADP+ <=> 3-Keto-4-methylzymosterol + NADPH + H+ + CO2 (R07494, EC 1.1.1.170). Catalysed by sterol-4alpha-carboxylate 3-dehydrogenase (decarboxylating): NSDHL (111535852).
Step 9: 3-Keto-4-methylzymosterol <=> 4alpha-Methylzymosterol. 3-Keto-4-methylzymosterol + NADPH + H+ <=> 4alpha-Methylzymosterol + NADP+ (R07495, EC 1.1.1.270). Catalysed by 17beta-estradiol 17-dehydrogenase / 3beta-hydroxysteroid 3-dehydrogenase: HSD17B7 (111525046).
Step 10: 4alpha-Methylzymosterol <=> 4alpha-Carboxy-5alpha-cholesta-8,24-dien-3beta-ol. 4alpha-Methylzymosterol + 6 Ferrocytochrome b5 + 3 Oxygen + 6 H+ <=> 4alpha-Carboxy-5alpha-cholesta-8,24-dien-3beta-ol + 6 Ferricytochrome b5 + 4 H2O (R12403, EC 1.14.18.9). Catalysed by methylsterol monooxygenase: MSMO1.
Step 11: 4alpha-Carboxy-5alpha-cholesta-8,24-dien-3beta-ol <=> Zymosterone. 4alpha-Carboxy-5alpha-cholesta-8,24-dien-3beta-ol + NADP+ <=> Zymosterone + NADPH + H+ + CO2 (R12404, EC 1.1.1.170). Catalysed by sterol-4alpha-carboxylate 3-dehydrogenase (decarboxylating): NSDHL.
Step 12: Zymosterone <=> Zymosterol. Zymosterone + NADPH + H+ <=> Zymosterol + NADP+ (R12405, EC 1.1.1.270). Catalysed by 17beta-estradiol 17-dehydrogenase / 3beta-hydroxysteroid 3-dehydrogenase: HSD17B7.
Step 13: Zymosterol <=> 5alpha-Cholest-8-en-3beta-ol. Zymosterol + NADPH + H+ <=> 5alpha-Cholest-8-en-3beta-ol + NADP+ (R07498, EC 1.3.1.72). Catalysed by Delta24-sterol reductase: DHCR24 (111523317).
Step 14: 5alpha-Cholest-8-en-3beta-ol <=> Lathosterol. Lathosterol <=> 5alpha-Cholest-8-en-3beta-ol (R03353, EC 5.3.3.5). Catalysed by cholestenol Delta-isomerase: EBP (111531798).
Step 15: Lathosterol <=> 7-Dehydrocholesterol. Lathosterol + 2 Ferrocytochrome b5 + Oxygen + 2 H+ <=> 7-Dehydrocholesterol + 2 Ferricytochrome b5 + 2 H2O (R07215, EC 1.14.19.20). Catalysed by Delta7-sterol 5-desaturase: SC5D (111540259).
Step 16: 7-Dehydrocholesterol <=> Cholesterol. Cholesterol + NAD+ <=> 7-Dehydrocholesterol + NADH + H+ (R01451, EC 1.3.1.21). Catalysed by 7-dehydrocholesterol reductase: DHCR7 (111522348). Alternatively: Cholesterol + NADP+ <=> 7-Dehydrocholesterol + NADPH + H+ (R01456, EC 1.3.1.21). Catalysed by 7-dehydrocholesterol reductase: DHCR7.

Reaction sequence 5:
Step 1: Dolichyl phosphate <=> N-Acetyl-D-glucosaminyldiphosphodolichol. UDP-N-acetyl-alpha-D-glucosamine + Dolichyl phosphate <=> UMP + N-Acetyl-D-glucosaminyldiphosphodolichol (R05969, EC 2.7.8.15). Catalysed by UDP-N-acetylglucosamine--dolichyl-phosphate N-acetylglucosaminephosphotransferase: DPAGT1 (111540232).
Step 2: N-Acetyl-D-glucosaminyldiphosphodolichol <=> N,N'-Chitobiosyldiphosphodolichol. UDP-N-acetyl-D-glucosamine + N-Acetyl-D-glucosaminyldiphosphodolichol <=> UDP + N,N'-Chitobiosyldiphosphodolichol (R05970, EC 2.4.1.141). Catalysed by beta-1,4-N-acetylglucosaminyltransferase: ALG13 (111536637); beta-1,4-N-acetylglucosaminyltransferase: ALG14 (111555130).
Step 3: N,N'-Chitobiosyldiphosphodolichol <=> (GlcNAc)2 (Man)1 (PP-Dol)1. GDP-D-mannose + N,N'-Chitobiosyldiphosphodolichol <=> GDP + G00003 (R05972, EC 2.4.1.142). Catalysed by beta-1,4-mannosyltransferase: ALG1 (111551656).
Step 4: (GlcNAc)2 (Man)1 (PP-Dol)1 <=> (GlcNAc)2 (Man)2 (PP-Dol)1. GDP-D-mannose + G00003 <=> GDP + G00004 (R05973, EC 2.4.1.132). Catalysed by alpha-1,3/alpha-1,6-mannosyltransferase: ALG2 (111536438).
Step 5: (GlcNAc)2 (Man)2 (PP-Dol)1 <=> (GlcNAc)2 (Man)3 (PP-Dol)1. GDP-D-mannose + G00004 <=> GDP + G00005 (R06238, EC 2.4.1.257). Catalysed by alpha-1,3/alpha-1,6-mannosyltransferase: ALG2.
Step 6: (GlcNAc)2 (Man)3 (PP-Dol)1 <=> (GlcNAc)2 (Man)4 (PP-Dol)1. G00005 + GDP-D-mannose <=> G10526 + GDP (R06127, EC 2.4.1.131). Catalysed by alpha-1,2-mannosyltransferase: ALG11 (111523008).
Step 7: (GlcNAc)2 (Man)4 (PP-Dol)1 <=> (GlcNAc)2 (Man)5 (PP-Dol)1. G10526 + GDP-D-mannose <=> G00006 + GDP (R06128, EC 2.4.1.131). Catalysed by alpha-1,2-mannosyltransferase: ALG11.
Step 8: (GlcNAc)2 (Man)5 (PP-Dol)1 <=> (GlcNAc)2 (Man)6 (PP-Dol)1. Dolichyl phosphate D-mannose + G00006 <=> Dolichyl phosphate + G10595 (R06258, EC 2.4.1.258). Catalysed by alpha-1,3-mannosyltransferase: ALG3 (111523163).

Name of this pathway: Metabolic pathways - Piliocolobus tephrosceles (Ugandan red Colobus)
KEGG pathway pteh01100
Class: Pathway map
